Transport, Inner Membrane in Escherichia coli (genome 562.13554) (part 2 of 2)
Subsystem of BiGGr 562_13554, a genome-scale metabolic model of Escherichia coli (genome 562.13554). It holds 301 reactions and 265 genes.
The model file names no subsystems; reactions are grouped by the subsystem or pathway that their identifiers have in BiGG, VMH, KEGG or MetaCyc, so a group may be only a fragment of its pathway.

reaction | equation | compartment | EC | gene rule | PMID
Na+/myo-inositol symporter (periplasm) | myo-inositol [periplasm] + sodium(1+) [periplasm] -> myo-inositol [cytosol] + sodium(1+) [cytosol] | several | - | POGFGMIM_04518 | -
L-methionine R-oxide transport via ABC system (periplasm) | ATP(4-) [cytosol] + H2O [cytosol] + L-methionine (R)-S-oxide [periplasm] -> ADP(3-) [cytosol] + hydron [cytosol] + L-methionine (R)-S-oxide [cytosol] + phosphate [cytosol] | several | - | - | -
methanesulfonate transport via ABC system (periplasm) | ATP(4-) [cytosol] + H2O [cytosol] + methanesulfonate [periplasm] -> ADP(3-) [cytosol] + hydron [cytosol] + methanesulfonate [cytosol] + phosphate [cytosol] | several | - | POGFGMIM_01059 and POGFGMIM_01062 and POGFGMIM_01060 | -
maltose transport via ABC system (periplasm) | ATP(4-) [cytosol] + H2O [cytosol] + maltose [periplasm] -> ADP(3-) [cytosol] + hydron [cytosol] + maltose [cytosol] + phosphate [cytosol] | several | 3.6.3.19 | POGFGMIM_04890 and POGFGMIM_04892 and POGFGMIM_04889 and POGFGMIM_04891 | -
Mannose-6-phosphate transport via phosphate antiport (periplasm) | alpha-D-mannose 6-phosphate(2-) [periplasm] + 2 phosphate [cytosol] -> alpha-D-mannose 6-phosphate(2-) [cytosol] + 2 phosphate [periplasm] | several | - | POGFGMIM_04501 | -
Cobinamide transport via ABC system (uptake, periplasm) | ATP(4-) [cytosol] + cobinamide [periplasm] + H2O [cytosol] -> ADP(3-) [cytosol] + cobinamide [cytosol] + hydron [cytosol] + phosphate [cytosol] | several | 3.6.3.33 | POGFGMIM_02172 and POGFGMIM_00156 and POGFGMIM_02170 | -
mannitol transport via PEP:Pyr PTS (periplasm) | D-mannitol [periplasm] + phosphonatoenolpyruvate [cytosol] -> D-mannitol 1-phosphate(2-) [cytosol] + pyruvate [cytosol] | several | - | (POGFGMIM_03157 and POGFGMIM_04378 and POGFGMIM_03158) or (POGFGMIM_03157 and POGFGMIM_03704 and POGFGMIM_03703 and POGFGMIM_03158) or (POGFGMIM_03157 and POGFGMIM_03444 and POGFGMIM_03441 and POGFGMIM_03443 and POGFGMIM_03158) | -
NMN permease (periplasm) | NMN(-) [periplasm] -> NMN(-) [cytosol] | several | - | POGFGMIM_00777 | -
Pantothenate sodium symporter (periplasm) | sodium(1+) [periplasm] + (R)-pantothenate [periplasm] -> sodium(1+) [cytosol] + (R)-pantothenate [cytosol] | several | - | POGFGMIM_04013 | -
L-proline transport via ABC system (periplasm) | ATP(4-) [cytosol] + H2O [cytosol] + L-proline [periplasm] -> ADP(3-) [cytosol] + hydron [cytosol] + phosphate [cytosol] + L-proline [cytosol] | several | - | POGFGMIM_03418 and POGFGMIM_03419 and POGFGMIM_03420 | -
Na+/Proline-L symporter (periplasm) | sodium(1+) [periplasm] + L-proline [periplasm] -> sodium(1+) [cytosol] + L-proline [cytosol] | several | - | POGFGMIM_01206 | -
putrescine transport via ABC system (periplasm) | ATP(4-) [cytosol] + H2O [cytosol] + 1,4-butanediammonium [periplasm] -> ADP(3-) [cytosol] + hydron [cytosol] + phosphate [cytosol] + 1,4-butanediammonium [cytosol] | several | 3.6.3.31 | (POGFGMIM_00934 and POGFGMIM_00935 and POGFGMIM_00937 and POGFGMIM_00936) or (POGFGMIM_01815 and POGFGMIM_01813 and POGFGMIM_01814 and POGFGMIM_01812) or (POGFGMIM_01456 and POGFGMIM_01457 and POGFGMIM_01390 and POGFGMIM_01389) | -
Adenosylcobalamin transport via ABC system (periplasm) | cobamamide [periplasm] + ATP(4-) [cytosol] + H2O [cytosol] -> cobamamide [cytosol] + ADP(3-) [cytosol] + hydron [cytosol] + phosphate [cytosol] | several | - | POGFGMIM_02170 and POGFGMIM_00156 and POGFGMIM_02172 | -
L-carnitine transport via ABC system (periplasm) | ATP(4-) [cytosol] + (R)-carnitine [periplasm] + H2O [cytosol] -> ADP(3-) [cytosol] + (R)-carnitine [cytosol] + hydron [cytosol] + phosphate [cytosol] | several | - | POGFGMIM_03420 and POGFGMIM_03418 and POGFGMIM_03419 | -
crotonobetaine transport via ABC system (periplasm) | ATP(4-) [cytosol] + (E)-4-(trimethylammonio)but-2-enoate [periplasm] + H2O [cytosol] -> ADP(3-) [cytosol] + (E)-4-(trimethylammonio)but-2-enoate [cytosol] + hydron [cytosol] + phosphate [cytosol] | several | - | POGFGMIM_03419 and POGFGMIM_03418 and POGFGMIM_03420 | -
D-ribose transport via ABC system (periplasm) | ATP(4-) [cytosol] + H2O [cytosol] + D-ribofuranose [periplasm] -> ADP(3-) [cytosol] + hydron [cytosol] + phosphate [cytosol] + D-ribofuranose [cytosol] | several | 3.6.3.17 | (POGFGMIM_05108 and POGFGMIM_05106 and POGFGMIM_05107 and POGFGMIM_05109) or (POGFGMIM_04586 and POGFGMIM_04587 and POGFGMIM_04585 and POGFGMIM_04584) | -
Glycerol-3-phosphate : phosphate antiporter (periplasm) | sn-glycerol 3-phosphate(2-) [periplasm] + phosphate [cytosol] -> sn-glycerol 3-phosphate(2-) [cytosol] + phosphate [periplasm] | several | - | POGFGMIM_02989 | -
glycolate transport via sodium symport (periplasm) | glycolate [periplasm] + sodium(1+) [periplasm] -> glycolate [cytosol] + sodium(1+) [cytosol] | several | - | POGFGMIM_04942 | -
glycerol transport via channel (periplasm) | glycerol [cytosol] <-> glycerol [periplasm] | several | - | POGFGMIM_04770 | -
H2O transport via diffusion (periplasm) | H2O [periplasm] <-> H2O [cytosol] | several | - | POGFGMIM_00960 | -
L-glutamine transport via ABC system (periplasm) | ATP(4-) [cytosol] + L-glutamine [periplasm] + H2O [cytosol] -> ADP(3-) [cytosol] + L-glutamine [cytosol] + hydron [cytosol] + phosphate [cytosol] | several | 3.6.3.21 | POGFGMIM_00885 and POGFGMIM_00883 and POGFGMIM_00884 | -
L-glutamate transport via ABC system (periplasm) | ATP(4-) [cytosol] + L-glutamate(1-) [periplasm] + H2O [cytosol] -> ADP(3-) [cytosol] + L-glutamate(1-) [cytosol] + hydron [cytosol] + phosphate [cytosol] | several | 3.6.3.21 | POGFGMIM_00680 and POGFGMIM_00682 and POGFGMIM_00681 and POGFGMIM_00679 | -
L-histidine transport via ABC system (periplasm) | ATP(4-) [cytosol] + H2O [cytosol] + L-histidine zwitterion [periplasm] -> ADP(3-) [cytosol] + hydron [cytosol] + L-histidine zwitterion [cytosol] + phosphate [cytosol] | several | 3.6.3.21 | POGFGMIM_03056 and POGFGMIM_03055 and POGFGMIM_03057 and POGFGMIM_03058 | -
Na+/glutamate symport (periplasm) | L-glutamate(1-) [periplasm] + sodium(1+) [periplasm] -> L-glutamate(1-) [cytosol] + sodium(1+) [cytosol] | several | - | POGFGMIM_04433 | -
Glyceraldehyde facilitated diffusion (periplasm) | D-glyceraldehyde [periplasm] <-> D-glyceraldehyde [cytosol] | several | - | POGFGMIM_04770 | -
D-glucose transport via PEP:Pyr PTS (periplasm) | D-glucopyranose [periplasm] + phosphonatoenolpyruvate [cytosol] -> D-glucopyranose 6-phosphate(2-) [cytosol] + pyruvate [cytosol] | several | - | (POGFGMIM_02078 and POGFGMIM_03157 and POGFGMIM_03159 and POGFGMIM_03158) or (POGFGMIM_01369 and POGFGMIM_03158 and POGFGMIM_03157 and POGFGMIM_03159) or (POGFGMIM_02282 and POGFGMIM_03157 and POGFGMIM_02281 and POGFGMIM_02280 and POGFGMIM_03158) | -
Urea transport via facilitate diffusion (periplasm) | carbamimidic acid [periplasm] <-> carbamimidic acid [cytosol] | several | - | POGFGMIM_04770 | -
sn-Glycerol 3-phosphate transport via ABC system (periplasm) | ATP(4-) [cytosol] + sn-glycerol 3-phosphate(2-) [periplasm] + H2O [cytosol] -> ADP(3-) [cytosol] + sn-glycerol 3-phosphate(2-) [cytosol] + hydron [cytosol] + phosphate [cytosol] | several | 3.6.3.20 | POGFGMIM_04191 and POGFGMIM_04190 and POGFGMIM_04192 and POGFGMIM_04189 | -
D-galactose transport via ABC system (periplasm) | ATP(4-) [cytosol] + alpha-D-galactose [periplasm] + H2O [cytosol] -> ADP(3-) [cytosol] + alpha-D-galactose [cytosol] + hydron [cytosol] + phosphate [cytosol] | several | 3.6.3.17 | (POGFGMIM_02900 and POGFGMIM_02901 and POGFGMIM_02902) or (POGFGMIM_05106 and POGFGMIM_05108 and POGFGMIM_05107 and POGFGMIM_05109) | -
arsenite efflux via ATP hydrolysis (periplasm) | arsenite(3-) [cytosol] + ATP(4-) [cytosol] + H2O [cytosol] -> ADP(3-) [cytosol] + arsenite(3-) [periplasm] + hydron [cytosol] + phosphate [cytosol] | several | 3.6.3.16 | POGFGMIM_04269 | -
cellobiose transport via PEP:Pyr PTS | cellobiose [extracellular space] + phosphonatoenolpyruvate [cytosol] -> 6-phosphonato-beta-D-glucosyl-(1->4)-D-glucose(2-) [cytosol] + pyruvate [cytosol] | several | - | (POGFGMIM_03455 and POGFGMIM_03158 and POGFGMIM_03157) or (POGFGMIM_03158 and POGFGMIM_02198 and POGFGMIM_02197 and POGFGMIM_02196 and POGFGMIM_03157) | -
D-mannose transport via PEP:Pyr PTS (periplasm) | D-mannopyranose [periplasm] + phosphonatoenolpyruvate [cytosol] -> alpha-D-mannose 6-phosphate(2-) [cytosol] + pyruvate [cytosol] | several | - | POGFGMIM_02282 and POGFGMIM_02281 and POGFGMIM_02280 and POGFGMIM_03158 and POGFGMIM_03157 | -
maltose transport via PEP:Pyr PTS (periplasm) | maltose [periplasm] + phosphonatoenolpyruvate [cytosol] -> alpha-maltose 6'-phosphate(2-) [cytosol] + pyruvate [cytosol] | several | - | POGFGMIM_02078 and POGFGMIM_03159 and POGFGMIM_03157 and POGFGMIM_03158 | -
D-cysteine uptake via ABC system (periplasm) | ATP(4-) [cytosol] + D-cysteine zwitterion [periplasm] + H2O [cytosol] -> ADP(3-) [cytosol] + D-cysteine zwitterion [cytosol] + hydron [cytosol] + phosphate [cytosol] | several | - | - | -
D-glucose transport via ABC system (periplasm) | ATP(4-) [cytosol] + D-glucopyranose [periplasm] + H2O [cytosol] -> ADP(3-) [cytosol] + D-glucopyranose [cytosol] + hydron [cytosol] + phosphate [cytosol] | several | 3.6.3.17 | POGFGMIM_02901 and POGFGMIM_02900 and POGFGMIM_02902 | -
O-Acetyl-L-serine export via facilitated transport | O-acetyl-L-serine [cytosol] -> O-acetyl-L-serine [periplasm] | several | - | POGFGMIM_03318 or POGFGMIM_01716 | -
sn-glycerol-3-phosphoglycerol transport via ABC system (periplasm) | ATP(4-) [cytosol] + sn-glycero-3-phosphoglycerol(1-) [periplasm] + H2O [cytosol] -> ADP(3-) [cytosol] + sn-glycero-3-phosphoglycerol(1-) [cytosol] + hydron [cytosol] + phosphate [cytosol] | several | - | POGFGMIM_04189 and POGFGMIM_04190 and POGFGMIM_04192 and POGFGMIM_04191 | -
sn-glycerol-3-phosphoethanolamine transport via ABC system (periplasm) | ATP(4-) [cytosol] + 1-(sn-glycero-3-O-phosphonato)-1D-myo-inositol [periplasm] + H2O [cytosol] -> ADP(3-) [cytosol] + 1-(sn-glycero-3-O-phosphonato)-1D-myo-inositol [cytosol] + hydron [cytosol] + phosphate [cytosol] | several | - | POGFGMIM_04189 and POGFGMIM_04190 and POGFGMIM_04192 and POGFGMIM_04191 | -
sn-glycerol-3-phosphoserine transport via ABC system (periplasm) | ATP(4-) [cytosol] + sn-glycero-3-phosphoserine(1-) [periplasm] + H2O [cytosol] -> ADP(3-) [cytosol] + sn-glycero-3-phosphoserine(1-) [cytosol] + hydron [cytosol] + phosphate [cytosol] | several | - | POGFGMIM_04189 and POGFGMIM_04190 and POGFGMIM_04192 and POGFGMIM_04191 | -
phosphatidate transport via ABC system (n-C16:0, periplasm) | ATP(4-) [cytosol] + H2O [cytosol] + 1,2-dihexadecanoyl-sn-glycerol-3-phosphate(2-) [cytosol] -> ADP(3-) [cytosol] + hydron [cytosol] + 1,2-dihexadecanoyl-sn-glycerol-3-phosphate(2-) [periplasm] + phosphate [cytosol] | several | - | POGFGMIM_01040 | -
D-alanyl-D-alanine (DalaDala) transport via ABC system (periplasm) | D-alanyl-D-alanine zwitterion [periplasm] + ATP(4-) [cytosol] + H2O [cytosol] -> ADP(3-) [cytosol] + D-alanyl-D-alanine zwitterion [cytosol] + hydron [cytosol] + phosphate [cytosol] | several | - | (POGFGMIM_04323 and POGFGMIM_04321 and POGFGMIM_04322 and POGFGMIM_04319 and POGFGMIM_04320) or (POGFGMIM_01763 and POGFGMIM_01764 and POGFGMIM_01767 and POGFGMIM_01765 and POGFGMIM_01766) | -
sn-glycerol-3-phosphoethanolamine transport via ABC system (periplasm) | ATP(4-) [cytosol] + glycerophosphatidylethanolamine [periplasm] + H2O [cytosol] -> ADP(3-) [cytosol] + glycerophosphatidylethanolamine [cytosol] + hydron [cytosol] + phosphate [cytosol] | several | - | POGFGMIM_04189 and POGFGMIM_04190 and POGFGMIM_04192 and POGFGMIM_04191 | -
sn-glycerol-3-phosphocholine transport via ABC system (periplasm) | ATP(4-) [cytosol] + choline alfoscerate [periplasm] + H2O [cytosol] -> ADP(3-) [cytosol] + choline alfoscerate [cytosol] + hydron [cytosol] + phosphate [cytosol] | several | - | POGFGMIM_04189 and POGFGMIM_04190 and POGFGMIM_04192 and POGFGMIM_04191 | -
1,2 diacylglycerol transport via flipping (periplasm to cytoplasm, n-C14:1) | 1,2-di-(7Z-tetradecenoyl)-sn-glycerol [periplasm] -> 1,2-di-(7Z-tetradecenoyl)-sn-glycerol [cytosol] | several | - | - | -
L-Prolinylglycine (Pro-Gly) transport via ABC system (periplasm) | ATP(4-) [cytosol] + H2O [cytosol] + L-prolinylglycine zwitterion [periplasm] -> ADP(3-) [cytosol] + hydron [cytosol] + phosphate [cytosol] + L-prolinylglycine zwitterion [cytosol] | several | - | POGFGMIM_04323 and POGFGMIM_04321 and POGFGMIM_04319 and POGFGMIM_04320 and POGFGMIM_04322 | -
Fructose transport via PEP:Pyr PTS (f6p generating) (periplasm) | beta-D-fructofuranose [periplasm] + phosphonatoenolpyruvate [cytosol] -> beta-D-fructofuranose 6-phosphate(2-) [cytosol] + pyruvate [cytosol] | several | - | POGFGMIM_02281 and POGFGMIM_02280 and POGFGMIM_03158 and POGFGMIM_02282 and POGFGMIM_03157 | -
Glucose-6-phosphate transport via phosphate antiport (periplasm) | D-glucopyranose 6-phosphate(2-) [periplasm] + 2 phosphate [cytosol] -> D-glucopyranose 6-phosphate(2-) [cytosol] + 2 phosphate [periplasm] | several | - | POGFGMIM_04501 | -
(S)-Propane-1,2-diol facilitated transport (periplasm) | (S)-propane-1,2-diol [periplasm] <-> (S)-propane-1,2-diol [cytosol] | several | - | - | -
D-glucosamine transport via PEP:Pyr PTS (periplasm) | 2-ammonio-2-deoxy-D-glucopyranose [periplasm] + phosphonatoenolpyruvate [cytosol] -> alpha-D-glucosamine 6-phosphate(1-) [cytosol] + pyruvate [cytosol] | several | - | POGFGMIM_03157 and POGFGMIM_03158 and POGFGMIM_02282 and POGFGMIM_02280 and POGFGMIM_02281 | -
(R)-Propane-1,2-diol facilitated transport (periplasm) | (R)-propane-1,2-diol [periplasm] <-> (R)-propane-1,2-diol [cytosol] | several | - | - | -
KDO(2)-lipid IV A transport via ABC system (periplasm) | ATP(4-) [cytosol] + H2O [cytosol] + (KDO)2-lipid IVA(6-) [cytosol] -> ADP(3-) [cytosol] + hydron [cytosol] + (KDO)2-lipid IVA(6-) [periplasm] + phosphate [cytosol] | several | - | POGFGMIM_01040 | -
Fructose-6-phosphate transport via phosphate antiport (periplasm) | beta-D-fructofuranose 6-phosphate(2-) [periplasm] + 2 phosphate [cytosol] -> beta-D-fructofuranose 6-phosphate(2-) [cytosol] + 2 phosphate [periplasm] | several | - | POGFGMIM_04501 | -
propanal transport via channel (periplasm) | propanal [cytosol] <-> propanal [periplasm] | several | - | - | -
D-Glucosamine 6-phosphate transport via phosphate antiport (periplasm) | alpha-D-glucosamine 6-phosphate(1-) [periplasm] + 2 phosphate [cytosol] -> alpha-D-glucosamine 6-phosphate(1-) [cytosol] + 2 phosphate [periplasm] | several | - | POGFGMIM_04501 | -
phosphatidylethanolamine transport via ABC system (n-C16:0, periplasm) | ATP(4-) [cytosol] + H2O [cytosol] + 1,2-dihexadecanoyl-sn-glycero-3-phosphoethanolamine zwitterion [cytosol] -> ADP(3-) [cytosol] + hydron [cytosol] + 1,2-dihexadecanoyl-sn-glycero-3-phosphoethanolamine zwitterion [periplasm] + phosphate [cytosol] | several | - | POGFGMIM_01040 | -
1,2 diacylglycerol transport via flipping (periplasm to cytoplasm, n-C14:0) | 1,2 ditetradecanoylglycerol [periplasm] -> 1,2 ditetradecanoylglycerol [cytosol] | several | - | - | -
1,2 diacylglycerol transport via flipping (periplasm to cytoplasm, n-C16:0) | 1,2-dipalmitoyl-sn-glycerol [periplasm] -> 1,2-dipalmitoyl-sn-glycerol [cytosol] | several | - | - | -
1,2 diacylglycerol transport via flipping (periplasm to cytoplasm, n-C18:0) | 1,2-dioctadecanoyl-sn-glycerol [periplasm] -> 1,2-dioctadecanoyl-sn-glycerol [cytosol] | several | - | - | -
phosphatidate transport via ABC system (n-C14:0, periplasm) | ATP(4-) [cytosol] + H2O [cytosol] + 1,2-dimyrsitoylphosphatidate(2-) [cytosol] -> ADP(3-) [cytosol] + hydron [cytosol] + 1,2-dimyrsitoylphosphatidate(2-) [periplasm] + phosphate [cytosol] | several | - | POGFGMIM_01040 | -
1,2 diacylglycerol transport via flipping (periplasm to cytoplasm, n-C12:0) | 1,2-dilauroyl-sn-glycerol [periplasm] -> 1,2-dilauroyl-sn-glycerol [cytosol] | several | - | - | -
2-Acyl-sn-glycero-3-phosphoethanolamine (n-C14:0) transporter via facilitated diffusion (periplasm) | PE(0:0/14:0) [periplasm] -> PE(0:0/14:0) [cytosol] | several | - | POGFGMIM_03582 | -
2-Acyl-sn-glycero-3-phosphoethanolamine (n-C16:0) transporter via facilitated diffusion (periplasm) | 2-hexadecanoyl-sn-glycero-3-phosphoethanolamine zwitterion [periplasm] -> 2-hexadecanoyl-sn-glycero-3-phosphoethanolamine zwitterion [cytosol] | several | - | POGFGMIM_03582 | -
2-Acyl-sn-glycero-3-phosphoethanolamine (n-C18:0) transporter via facilitated diffusion (periplasm) | 2-octadecanoyl-sn-glycero-3-phosphoethanolamine [periplasm] -> 2-octadecanoyl-sn-glycero-3-phosphoethanolamine [cytosol] | several | - | POGFGMIM_03582 | -
phosphatidylethanolamine transport via ABC system (n-C18:0, periplasm) | ATP(4-) [cytosol] + H2O [cytosol] + 1,2-distearoylphosphatidylethanolamine zwitterion [cytosol] -> ADP(3-) [cytosol] + hydron [cytosol] + 1,2-distearoylphosphatidylethanolamine zwitterion [periplasm] + phosphate [cytosol] | several | - | POGFGMIM_01040 | -
L-Cysteinylglycine (Cys-Gly) transport via ABC system (periplasm) | ATP(4-) [cytosol] + L-cysteinylglycine zwitterion [periplasm] + H2O [cytosol] -> ADP(3-) [cytosol] + L-cysteinylglycine zwitterion [cytosol] + hydron [cytosol] + phosphate [cytosol] | several | - | POGFGMIM_04323 and POGFGMIM_04321 and POGFGMIM_04322 and POGFGMIM_04319 and POGFGMIM_04320 | -
1,2 diacylglycerol transport via flipping (periplasm to cytoplasm, n-C16:1) | 1,2-di-palmitoleoyl-2-sn-glycerol [periplasm] -> 1,2-di-palmitoleoyl-2-sn-glycerol [cytosol] | several | - | - | -
1,2 diacylglycerol transport via flipping (periplasm to cytoplasm, n-C18:1) | 1,2-di-[(11Z)-octadecenoyl]glycerol [periplasm] -> 1,2-di-[(11Z)-octadecenoyl]glycerol [cytosol] | several | - | - | -
Na+/Propionate symporter (periplasm) | sodium(1+) [periplasm] + propionate [periplasm] -> sodium(1+) [cytosol] + propionate [cytosol] | several | - | POGFGMIM_01206 | -
D-xylonate reversible tranposrt (periplasm) | D-xylonate [periplasm] <-> D-xylonate [cytosol] | several | - | - | -
2-Deoxy-D-glucose transport via PEP:Pyr PTS (periplasm) | 2-deoxy-D-glucopyranose [periplasm] + phosphonatoenolpyruvate [cytosol] -> 2-deoxy-D-glucopyranose 6-phosphate(2-) [cytosol] + pyruvate [cytosol] | several | - | POGFGMIM_03157 and POGFGMIM_02280 and POGFGMIM_02282 and POGFGMIM_03158 and POGFGMIM_02281 | -
arbutin transport via PEP:Pyr PTS (periplasm) | hydroquinone O-beta-D-glucopyranoside [periplasm] + phosphonatoenolpyruvate [cytosol] -> arbutin 6-phosphate(2-) [cytosol] + pyruvate [cytosol] | several | - | POGFGMIM_03455 and POGFGMIM_03158 and POGFGMIM_03157 | -
pyridoxal import | pyridoxal [periplasm] -> pyridoxal [cytosol] | several | - | - | -
pyridoxine import | pyridoxine [periplasm] -> pyridoxine [cytosol] | several | - | - | -
pyridoxamine import | pyridoxaminium(1+) [periplasm] -> pyridoxaminium(1+) [cytosol] | several | - | - | -
chitobiose transport via PEP:Pyr PTS (periplasm) | N,N'-diacetylchitobiose [periplasm] + phosphonatoenolpyruvate [cytosol] -> diacetylchitobiose-6'-phosphate(2-) [cytosol] + pyruvate [cytosol] | several | - | POGFGMIM_02198 and POGFGMIM_02197 and POGFGMIM_02196 and POGFGMIM_03157 and POGFGMIM_03158 | -
F- efflux transport | fluoride [cytosol] -> fluoride [periplasm] | several | - | POGFGMIM_00650 | -
2,3-dihydroxypropane 1-sulfonate transporter | 3-sulfopropanediol(1-) [cytosol] -> 3-sulfopropanediol(1-) [periplasm] | several | - | POGFGMIM_04713 | -
sulfoquinovose transporter | 6-sulfo-alpha-D-quinovose(1-) [periplasm] -> 6-sulfo-alpha-D-quinovose(1-) [cytosol] | several | - | POGFGMIM_04712 | -
Quinate transport (periplasm) | (-)-quinic acid [periplasm] <-> (-)-quinic acid [cytosol] | several | - | - | -
sn-Glycerol 2-phosphate transport via ABC system (periplasm) | ATP(4-) [cytosol] + glycerol 2-phosphate(2-) [periplasm] + H2O [cytosol] -> ADP(3-) [cytosol] + glycerol 2-phosphate(2-) [cytosol] + hydron [cytosol] + phosphate [cytosol] | several | - | POGFGMIM_04189 and POGFGMIM_04192 and POGFGMIM_04190 and POGFGMIM_04191 | -
cystine efflux transport | L-cystine [cytosol] -> L-cystine [periplasm] | several | - | POGFGMIM_04792 | -
pseudouridine transport via permease | pseudouridine [periplasm] -> pseudouridine [cytosol] | several | - | POGFGMIM_02916 | -
Methane Transport(periplasm) | methane [cytosol] -> methane [periplasm] | several | - | - | -
copper transport out via permease (no H+) | copper(1+) [cytosol] -> copper(1+) [periplasm] | several | - | POGFGMIM_04047 or POGFGMIM_00503 or POGFGMIM_01877 or POGFGMIM_00600 or POGFGMIM_05038 or POGFGMIM_03690 or POGFGMIM_00882 | -
CO2 transporter via diffusion (periplasm) | CO2 [periplasm] <-> CO2 [cytosol] | several | - | none (spontaneous) | -
acetaldehyde reversible transport (periplasm) | acetaldehyde [periplasm] <-> acetaldehyde [cytosol] | several | - | none (spontaneous) | -
formaldehyde transport via diffusion (periplasm) | formaldehyde [periplasm] <-> formaldehyde [cytosol] | several | - | none (spontaneous) | -
h2s transport (periplasm) | hydrogen sulfide [cytosol] -> hydrogen sulfide [periplasm] | several | - | none (spontaneous) | -
hydrogen transport diffusion (periplasm) | dihydrogen [periplasm] <-> dihydrogen [cytosol] | several | - | none (spontaneous) | -
Methanol reversible transport via diffusion (periplasm) | methanol [periplasm] <-> methanol [cytosol] | several | - | none (spontaneous) | -
ethanol reversible transport via diffusion (periplasm) | ethanol [periplasm] <-> ethanol [cytosol] | several | - | none (spontaneous) | -
Dimethyl sulfoxide transport via diffusion (periplasm) | dimethyl sulfoxide [periplasm] <-> dimethyl sulfoxide [cytosol] | several | - | none (spontaneous) | -
D-allose transport via ABC system (periplasm) | aldehydo-D-allose [periplasm] + ATP(4-) [cytosol] + H2O [cytosol] -> ADP(3-) [cytosol] + aldehydo-D-allose [cytosol] + hydron [cytosol] + phosphate [cytosol] | several | - | GAP | -
2-O-alpha-mannosyl-D-glycerate transport via PEP:Pyr PTS (periplasm) | 2-(alpha-D-mannosyl)-D-glycerate [periplasm] + phosphonatoenolpyruvate [cytosol] -> 2-O-(6-phospho-alpha-D-mannosyl)-D-glycerate [cytosol] + pyruvate [cytosol] | several | - | GAP | -
Galactitol transport via PEP:Pyr PTS (periplasm) | galactitol [periplasm] + phosphonatoenolpyruvate [cytosol] -> galactitol 1-phosphate(2-) [cytosol] + pyruvate [cytosol] | several | - | GAP | -
Na+/ 2,3-Dioxo-L-gulonate symport (periplasm) | 2,3-diketogulonate [periplasm] + sodium(1+) [periplasm] -> 2,3-diketogulonate [cytosol] + sodium(1+) [cytosol] | several | - | GAP | -
methylpshophonic acid abc transporter | ATP(4-) [cytosol] + H2O [cytosol] + methylphosphonate(1-) [periplasm] -> ADP(3-) [cytosol] + hydron [cytosol] + methylphosphonate(1-) [cytosol] + phosphate [cytosol] | several | - | GAP | -
L-valine transport via ABC system (periplasm) | ATP(4-) [cytosol] + H2O [cytosol] + L-valine zwitterion [periplasm] -> ADP(3-) [cytosol] + hydron [cytosol] + phosphate [cytosol] + L-valine zwitterion [cytosol] | several | - | POGFGMIM_04197 and POGFGMIM_04196 and POGFGMIM_04202 and POGFGMIM_04195 and POGFGMIM_04194 | -
L-valine transport out via proton antiport (periplasm) | hydron [periplasm] + L-valine zwitterion [cytosol] -> hydron [cytosol] + L-valine zwitterion [periplasm] | several | - | (POGFGMIM_03423 and POGFGMIM_03422) or POGFGMIM_05020 | -
L-valine reversible transport via proton symport (periplasm) | hydron [periplasm] + L-valine zwitterion [periplasm] -> hydron [cytosol] + L-valine zwitterion [cytosol] | several | - | POGFGMIM_00436 | -
L-alanine transport via ABC system (periplasm) | L-alanine [periplasm] + ATP(4-) [cytosol] + H2O [cytosol] -> ADP(3-) [cytosol] + L-alanine [cytosol] + hydron [cytosol] + phosphate [cytosol] | several | - | POGFGMIM_04194 and POGFGMIM_04196 and POGFGMIM_04195 and POGFGMIM_04202 and POGFGMIM_04197 | -
L-alanine export via facilited diffusion | L-alanine [cytosol] -> L-alanine [periplasm] | several | - | POGFGMIM_03409 | -
L-alanine transport in via sodium symport (periplasm) | L-alanine [periplasm] + sodium(1+) [periplasm] -> L-alanine [cytosol] + sodium(1+) [cytosol] | several | - | POGFGMIM_00006 | -
L-alanine transport in via proton symport (periplasm) | L-alanine [periplasm] + hydron [periplasm] -> L-alanine [cytosol] + hydron [cytosol] | several | - | POGFGMIM_05088 or POGFGMIM_05009 | -
L-cysteine uptake via ABC system (periplasm) | ATP(4-) [cytosol] + L-cysteine zwitterion [periplasm] + H2O [cytosol] -> ADP(3-) [cytosol] + L-cysteine zwitterion [cytosol] + hydron [cytosol] + phosphate [cytosol] | several | 3.6.3.21 | POGFGMIM_02410 and POGFGMIM_02412 and POGFGMIM_02409 | -
L-cysteine export via ABC system (cytoplasm to periplasm) | ATP(4-) [cytosol] + L-cysteine zwitterion [cytosol] + H2O [cytosol] -> ADP(3-) [cytosol] + L-cysteine zwitterion [periplasm] + hydron [cytosol] + phosphate [cytosol] | several | 3.6.3.21 | POGFGMIM_01015 and POGFGMIM_01014 | -
L-cysteine export via facilitated transport | L-cysteine zwitterion [cytosol] -> L-cysteine zwitterion [periplasm] | several | - | POGFGMIM_03318 or POGFGMIM_01716 | -
L-leucine transport via ABC system (periplasm) | ATP(4-) [cytosol] + H2O [cytosol] + L-leucine zwitterion [periplasm] -> ADP(3-) [cytosol] + hydron [cytosol] + L-leucine zwitterion [cytosol] + phosphate [cytosol] | several | - | (POGFGMIM_04195 and POGFGMIM_04202 and POGFGMIM_04197 and POGFGMIM_04194 and POGFGMIM_04196) or (POGFGMIM_04198 and POGFGMIM_04196 and POGFGMIM_04195 and POGFGMIM_04197 and POGFGMIM_04194) | -
L-leucine transport out via proton antiport (periplasm) | hydron [periplasm] + L-leucine zwitterion [cytosol] -> hydron [cytosol] + L-leucine zwitterion [periplasm] | several | - | POGFGMIM_02261 or POGFGMIM_05020 | -
L-leucine reversible transport via proton symport (periplasm) | hydron [periplasm] + L-leucine zwitterion [periplasm] -> hydron [cytosol] + L-leucine zwitterion [cytosol] | several | - | POGFGMIM_00436 | -
L-methionine transport via ABC system (periplasm) | ATP(4-) [cytosol] + H2O [cytosol] + L-methionine [periplasm] -> ADP(3-) [cytosol] + hydron [cytosol] + L-methionine [cytosol] + phosphate [cytosol] | several | - | POGFGMIM_00196 and POGFGMIM_00195 and POGFGMIM_00197 | -
L-methionine tranport out via proton antiport (periplasm) | hydron [periplasm] + L-methionine [cytosol] -> hydron [cytosol] + L-methionine [periplasm] | several | - | POGFGMIM_02261 or POGFGMIM_05020 | -
L-serine via sodium symport (periplasm) | sodium(1+) [periplasm] + L-serine [periplasm] -> sodium(1+) [cytosol] + L-serine [cytosol] | several | - | POGFGMIM_03851 | -
L-serine export via facilitated transport | L-serine [cytosol] -> L-serine [periplasm] | several | - | POGFGMIM_01716 | -
L-serine reversible transport via proton symport (periplasm) | hydron [periplasm] + L-serine [periplasm] -> hydron [cytosol] + L-serine [cytosol] | several | - | POGFGMIM_03542 or POGFGMIM_03876 | -
L-isoleucine transport via ABC system (periplasm) | ATP(4-) [cytosol] + H2O [cytosol] + L-isoleucine zwitterion [periplasm] -> ADP(3-) [cytosol] + hydron [cytosol] + L-isoleucine zwitterion [cytosol] + phosphate [cytosol] | several | - | POGFGMIM_04196 and POGFGMIM_04195 and POGFGMIM_04202 and POGFGMIM_04197 and POGFGMIM_04194 | -
L-isoleucine transport out via proton antiport (periplasm) | hydron [periplasm] + L-isoleucine zwitterion [cytosol] -> hydron [cytosol] + L-isoleucine zwitterion [periplasm] | several | - | POGFGMIM_05020 | -
L-isoleucine reversible transport via proton symport (periplasm) | hydron [periplasm] + L-isoleucine zwitterion [periplasm] -> hydron [cytosol] + L-isoleucine zwitterion [cytosol] | several | - | POGFGMIM_00436 | -
spermidine transport via ABC system (periplasm) | ATP(4-) [cytosol] + H2O [cytosol] + spermidine(3+) [periplasm] -> ADP(3-) [cytosol] + hydron [cytosol] + phosphate [cytosol] + spermidine(3+) [cytosol] | several | 3.6.3.31 | (POGFGMIM_01389 and POGFGMIM_01456 and POGFGMIM_01390 and POGFGMIM_01457) or (POGFGMIM_01812 and POGFGMIM_01813 and POGFGMIM_01814 and POGFGMIM_01815) | -
spermidine transport out via proton antiport (periplasm) | hydron [periplasm] + spermidine(3+) [cytosol] -> hydron [cytosol] + spermidine(3+) [periplasm] | several | - | POGFGMIM_02055 and POGFGMIM_02054 | -
Reduced glutathione via ABC system (periplasm) | ATP(4-) [cytosol] + glutathionate(1-) [periplasm] + H2O [cytosol] -> ADP(3-) [cytosol] + glutathionate(1-) [cytosol] + hydron [cytosol] + phosphate [cytosol] | several | - | POGFGMIM_00907 and POGFGMIM_00906 and POGFGMIM_00905 and POGFGMIM_00908 | -
glutathione export via ABC system (cytoplasm to periplasm) | ATP(4-) [cytosol] + glutathionate(1-) [cytosol] + H2O [cytosol] -> ADP(3-) [cytosol] + glutathionate(1-) [periplasm] + hydron [cytosol] + phosphate [cytosol] | several | - | POGFGMIM_01014 and POGFGMIM_01015 | -
glycine transport in via sodium symport (periplasm) | glycine [periplasm] + sodium(1+) [periplasm] -> glycine [cytosol] + sodium(1+) [cytosol] | several | - | POGFGMIM_00006 | -
glycine transport via facillitated diffusion | glycine [cytosol] <-> glycine [periplasm] | several | - | POGFGMIM_04770 | -
glycine transport in via proton symport (periplasm) | glycine [periplasm] + hydron [periplasm] -> glycine [cytosol] + hydron [cytosol] | several | - | POGFGMIM_02264 or POGFGMIM_05088 | -
beta-alanine transport in via proton symport (periplasm) | beta-alanine [periplasm] + hydron [periplasm] -> beta-alanine [cytosol] + hydron [cytosol] | several | - | POGFGMIM_05088 | -
D-alanine transport in via proton symport (periplasm) | D-alanine [periplasm] + hydron [periplasm] -> D-alanine [cytosol] + hydron [cytosol] | several | - | POGFGMIM_05088 | -
L-galactonate transport via proton symport (periplasm) | L-galactonate [periplasm] + hydron [periplasm] -> L-galactonate [cytosol] + hydron [cytosol] | several | - | POGFGMIM_05217 | -
thymine transport out via proton antiport (periplasm) | hydron [periplasm] + thymine [cytosol] -> hydron [cytosol] + thymine [periplasm] | several | - | - | -
ethanolamine transport in via proton symport | ethanolaminium(1+) [periplasm] + hydron [periplasm] -> ethanolaminium(1+) [cytosol] + hydron [cytosol] | several | - | - | -
L-alanyl-L-glutamate transport in via proton symport (periplasm) | L-alanyl-L-glutamate(1-) [periplasm] + hydron [periplasm] -> L-alanyl-L-glutamate(1-) [cytosol] + hydron [cytosol] | several | - | POGFGMIM_02093 or POGFGMIM_04262 or POGFGMIM_05009 or POGFGMIM_00726 | -
L-alanyl-D-glutamate transport in via proton symport (periplasm) | L-alanyl-D-glutamate(1-) [periplasm] + hydron [periplasm] -> L-alanyl-D-glutamate(1-) [cytosol] + hydron [cytosol] | several | - | POGFGMIM_00726 or POGFGMIM_02093 or POGFGMIM_04262 or POGFGMIM_05009 | -
Biotin transport via proton symport (periplasm) | biotinate [periplasm] + hydron [periplasm] -> biotinate [cytosol] + hydron [cytosol] | several | - | - | -
D-tartrate transport via proton symport (3 H) (periplasm) | 3 hydron [periplasm] + D-tartrate(2-) [periplasm] -> 3 hydron [cytosol] + D-tartrate(2-) [cytosol] | several | - | POGFGMIM_05001 | -
quorum signal AI-2 exporter | (2R,4S)-2-methyltetrahydrofuran-2,3,3,4-tetrol [cytosol] -> (2R,4S)-2-methyltetrahydrofuran-2,3,3,4-tetrol [periplasm] | several | - | POGFGMIM_02056 | -
autoinducer-2 ABC transporter | ATP(4-) [cytosol] + H2O [cytosol] + (2R,4S)-2-methyltetrahydrofuran-2,3,3,4-tetrol [periplasm] -> ADP(3-) [cytosol] + hydron [cytosol] + (2R,4S)-2-methyltetrahydrofuran-2,3,3,4-tetrol [cytosol] + phosphate [cytosol] | several | - | POGFGMIM_01734 and POGFGMIM_01737 and POGFGMIM_01735 and POGFGMIM_01736 | -
cholate transport via proton antiport | Cholate c [cytosol] + hydron [periplasm] -> Cholate c [periplasm] + hydron [cytosol] | several | - | POGFGMIM_05199 | -
4-hydroxybenzoate transport out via antiporter | 4-hydroxybenzoate [cytosol] + hydron [periplasm] -> 4-hydroxybenzoate [periplasm] + hydron [cytosol] | several | - | POGFGMIM_03997 and POGFGMIM_03998 | -
uric acid transporter | hydron [periplasm] + 7H-purine-2,6,8-triol [periplasm] -> hydron [cytosol] + 7H-purine-2,6,8-triol [cytosol] | several | - | POGFGMIM_03655 | -
uridine transport in via proton symport (periplasm) | hydron [periplasm] + uridine [periplasm] -> hydron [cytosol] + uridine [cytosol] | several | - | GAP | -
L-xylulose transport in via proton symport (periplasm) | hydron [periplasm] + L-xylulose [periplasm] -> hydron [cytosol] + L-xylulose [cytosol] | several | - | GAP | -
S-methylmethionine permease (periplasm) | hydron [periplasm] + S-methyl-L-methionine [periplasm] -> hydron [cytosol] + S-methyl-L-methionine [cytosol] | several | - | GAP | -
D-galactonate transport via proton symport (periplasm) | D-galactonate [periplasm] + hydron [periplasm] -> D-galactonate [cytosol] + hydron [cytosol] | several | - | GAP | -